A KEGG organism pathway
Organism: Methanobrevibacter olleyae (Prokaryotes > Archaea > Methanobacteriota > Methanobrevibacter)
The steps and any description are KEGG's general ones. This genome's genes are matched to them by orthology.

[Reactions]
  Hydrogen sulfide => L-Cysteine. O-Acetyl-L-serine + Hydrogen sulfide <=> L-Cysteine + Acetate (R00897, EC 2.5.1.47). Catalysed by cysteine synthase: YLM1_1060, YLM1_1723.

The pathway described above: Sulfur cycle - Methanobrevibacter olleyae
KEGG pathway mol01320
Class: Pathway map

[Modules complete in this genome]
  Cysteine biosynthesis, serine => cysteine (M00021)
